AGORA 1.03 Yersinia pseudotuberculosis YPIII: Vitamin B12 metabolism
Organism: Yersinia pseudotuberculosis YPIII
17 reactions and 9 genes.

1. Cobinamide adenyltransferase (CBIAT), EC 2.5.1.17
   ATP + Cobinamide + proton ⇌ Adenosyl cobinamide + triphosphate(5-)  (cytosol)
   Genes: g.1842.peg.1423

2. Adenosyl cobinamide kinase (ADOCBIK), EC 2.7.1.156
   Adenosyl cobinamide + ATP → Adenosyl cobinamide phosphate + ADP + proton  (cytosol)
   Genes: g.1842.peg.1089

3. Adenosyl cobinamide phosphate guanyltransferase (ACBIPGT), EC 2.7.7.62
   Adenosyl cobinamide phosphate + GTP + proton → Adenosine-GDP-cobinamide + Diphosphate  (cytosol)
   Genes: unknown gene

4. Adenosylcobalamin 5-phosphate synthase (ADOCBLS), EC 2.7.8.26
   Adenosine-GDP-cobinamide + N1-(alpha-D-ribosyl)-5,6-dimethylbenzimidazole → Adenosylcobalamin + GMP + proton  (cytosol)
   Genes: unknown gene

5. Adenosyl cobinamide kinase (GTP) (ADOCBIK2)
   Adenosyl cobinamide + GTP → Adenosyl cobinamide phosphate + GDP + proton  (cytosol)
   Genes: g.1842.peg.1089

6. precorrin-8X methylmutase (CPC8MM), EC 5.4.99.60
   cobalt-precorrin 8 ⇌ Cobyrinate  (cytosol)
   Genes: g.1842.peg.496

7. Oxygen Independent coproporphyrinogen-III oxidase (CPPPGO2), EC 1.3.98.3, 1.3.99.22
   2 S-Adenosyl-L-methionine + Coproporphyrinogen III → 2 carbon dioxide + 2 5-Deoxyadenosine + 2 L-methionine + Protoporphyrinogen IX  (cytosol)
   Genes: g.1842.peg.3846

8. protoporphyrinogen oxidase (anaerobic) (PPPGO3), EC 1.3.3.4
   3 Fumarate + Protoporphyrinogen IX → Protoporphyrin + 3 Succinate  (cytosol)
   Genes: g.1842.peg.3032

9. cob(II)yrinic acid a,c-diamide reductase (CYRDAR)
   2 Cob(II)yrinate a,c diamide + Nicotinamide adenine dinucleotide - reduced → 2 Cob(I)yrinate a,c diamide + proton + Nicotinamide adenine dinucleotide  (cytosol)
   Genes: 502800.3.peg.2011

10. cob(I)yrinic acid a,c-diamide adenosyltransferase (CYRDAAT), EC 2.5.1.17
   ATP + Cob(I)yrinate a,c diamide + proton → Adenosyl cobyrinate diamide + triphosphate(5-)  (cytosol)
   Genes: 502800.3.peg.2011

11. precorrin-8X methylmutase (PC8XM), EC 5.4.99.61
   proton + Precorrin 8 → Hydrogenobyrinate  (cytosol)
   Genes: g.1842.peg.496

12. alpha-ribazole 5-phosphate phosphatase (RZ5PP), EC 3.1.3.73
   N1-(5-Phospho-alpha-D-ribosyl)-5,6-dimethylbenzimidazole + Water → hydrogenphosphate + N1-(alpha-D-ribosyl)-5,6-dimethylbenzimidazole  (cytosol)
   Genes: unknown gene

13. S adenosyl L methionine uroporphyrinogen III C methyltransferase (UPP3MT3)
   S-Adenosyl-L-methionine + Uroporphyrinogen III ⇌ S-Adenosyl-L-homocysteine + proton + Precorrin 1  (cytosol)
   Genes: g.1842.peg.3313 or g.1842.peg.1128

14. S adenosyl L methionine precorrin 1 C methyltransferase (P1CM)
   S-Adenosyl-L-methionine + Precorrin 1 ⇌ S-Adenosyl-L-homocysteine + dihydrosirohydrochlorin  (cytosol)
   Genes: g.1842.peg.3313 or g.1842.peg.1128

15. sirohydrochlorin cobaltochelatase (SHCHCC), EC 4.99.1.3
   Co2+ + dihydrosirohydrochlorin → cobalt-precorrin 2 + 3 proton  (cytosol)
   Genes: 502800.3.peg.3390

16. sirohydrochlorin dehydrogenase (NAD) (SHCHD2), EC 1.3.1.76
   dihydrosirohydrochlorin + Nicotinamide adenine dinucleotide → proton + Nicotinamide adenine dinucleotide - reduced + sirohydrochlorin  (cytosol)
   Genes: unknown gene

17. sirohydrochlorin ferrochelatase (SHCHF), EC 4.99.1.4
   Fe2+ + sirohydrochlorin → 3 proton + Siroheme  (cytosol)
   Genes: g.1842.peg.1128 or g.1842.peg.3313

Genes: g.1842.peg.1089, g.1842.peg.1423, g.1842.peg.496, g.1842.peg.3846, 502800.3.peg.2011, g.1842.peg.3313, g.1842.peg.1128, g.1842.peg.3032, 502800.3.peg.3390